One subsystem of CLasFL17_M13 (cristalzucsd/Liberibacter), a genome-scale metabolic model of an organism or community that the file does not name: 9 reactions and 1 gene.

reaction | equation | compartment | EC | gene rule | PMID
ATP phosphoribosyltransferase | ATP + 5-Phospho-alpha-D-ribose 1-diphosphate ⇌ Diphosphate + 1-(5-Phosphoribosyl)-ATP | unknownCompartment1 | 2.4.2.17 | VBICanLib130745_0382 | -
Phosphoribosyl-ATP pyrophosphatase | H2O + 1-(5-Phosphoribosyl)-ATP → H+ + Diphosphate + 1-(5-Phosphoribosyl)-AMP | unknownCompartment1 | 3.6.1.31 | - | -
Phosphoribosyl-AMP cyclohydrolase | H2O + 1-(5-Phosphoribosyl)-AMP → 1-(5-Phosphoribosyl)-5-[(5-phosphoribosylamino)methylideneamino]imidazole-4-carboxamide | unknownCompartment1 | 3.5.4.19 | - | -
1-(5-phosphoribosyl)-5-[(5-phosphoribosylamino)methylideneamino)imidazole-4-carboxamide isomerase | 1-(5-Phosphoribosyl)-5-[(5-phosphoribosylamino)methylideneamino]imidazole-4-carboxamide → 5-[(5-phospho-1-deoxyribulos-1-ylamino)methylideneamino]-1-(5-phosphoribosyl)imidazole-4-carboxamide | unknownCompartment1 | 5.3.1.16 | - | -
Imidazole-glycerol-3-phosphate synthase | L-Glutamine + 5-[(5-phospho-1-deoxyribulos-1-ylamino)methylideneamino]-1-(5-phosphoribosyl)imidazole-4-carboxamide → H+ + L-Glutamate + 5-Amino-1-(5-Phospho-D-ribosyl)imidazole-4-carboxamide + D-erythro-1-(Imidazol-4-yl)glycerol 3-phosphate | unknownCompartment1 | 2.4.2.-, 4.1.3.-, 4.3.2. | - | -
Imidazoleglycerol-phosphate dehydratase | D-erythro-1-(Imidazol-4-yl)glycerol 3-phosphate → H2O + 3-(Imidazol-4-yl)-2-oxopropyl phosphate | unknownCompartment1 | 4.2.1.19 | - | -
Histidinol-phosphate transaminase | L-Glutamate + 3-(Imidazol-4-yl)-2-oxopropyl phosphate ⇌ 2-Oxoglutarate + L-Histidinol phosphate | unknownCompartment1 | 2.6.1.9 | - | -
Histidinol-phosphatase | H2O + L-Histidinol phosphate → Phosphate + L-Histidinol | unknownCompartment1 | 3.1.3.15 | - | -
Histidinol dehydrogenase | H2O + 2 NAD+ + L-Histidinol → 3 H+ + 2 NADH + L-Histidine | unknownCompartment1 | 1.1.1.23 | - | -

Subsystem: Histidine Metabolism